One subsystem of Path2Models BMID000000140281, a genome-scale metabolic model of Thermocrinis albus (strain DSM 14484 / JCM 11386 / HI 11/12): 19 reactions and 29 genes.
The model assigns no subsystems; reactions are grouped by the KEGG pathway of their KEGG reaction, so a group may be only a fragment of its pathway. Arrows are two-way because the pipeline did not curate directions.

1. 5-phosphoribosylamine:diphosphate phospho-alpha-D-ribosyltransferase (glutamate-amidating), EC 2.4.2.14
   H2O + L-glutamine zwitterion + 5-phosphoribosyl diphosphate <=> diphosphate(3-) + 5-phosphonato-D-ribosylaminium(1-) + L-glutamate  (intracellular)
   Genes: Thal_1562 or MetaCyc_GHKY_1611_MONOMER
   KEGG R01072

2. hydrogen-carbonate:L-glutamine amido-ligase (ADP-forming, carbamate-phosphorylating), EC 6.3.5.5
   H2O + 2 ATP + L-glutamine zwitterion + bicarbonate <=> 2 H(+) + carbamoyl phosphate(2-) + 2 ADP + L-glutamate + phosphate  (intracellular)
   Genes: Thal_0163 or Thal_0850 or Thal_1511 or MetaCyc_GHKY_876_MONOMER or MetaCyc_GHKY_971_MONOMER or MetaCyc_GHKY_1557_MONOMER
   KEGG R00575

3. carbamoyl-phosphate:L-aspartate carbamoyltransferase, EC 2.1.3.2
   H(+) + N-carbamoyl-L-aspartate(2-) + phosphate <=> carbamoyl phosphate(2-) + L-aspartate(1-)  (intracellular)
   Genes: Thal_1468 or MetaCyc_GHKY_1512_MONOMER
   KEGG R01397

4. IMP:L-aspartate ligase (GDP-forming), EC 6.3.4.4
   H(+) + IMP(2-) + L-aspartate(1-) + GTP <=> 2 H(+) + GDP(2-) + N(6)-(1,2-dicarboxylatoethyl)-AMP(4-) + phosphate  (intracellular)
   Genes: Thal_0067 or MetaCyc_GHKY_68_MONOMER
   KEGG R01135

5. N6-(1,2-dicarboxyethyl)AMP AMP-lyase (fumarate-forming), EC 4.3.2.2
   AMP + fumarate(2-) <=> N(6)-(1,2-dicarboxylatoethyl)-AMP(4-)  (intracellular)
   Genes: Thal_0516 or MetaCyc_GHKY_525_MONOMER
   KEGG R01083

6. L-Aspartic acid:oxygen oxidoreductase (deaminating), EC 1.4.3.15, 1.4.3.16, 1.4.3.2
   H2O + dioxygen + L-aspartate(1-) <=> NH4(+) + hydrogen peroxide + oxaloacetate  (intracellular)
   Genes: Thal_0185
   KEGG R00357

7. L-Glutamate:ammonia ligase (ADP-forming), EC 6.3.1.2
   H(+) + L-glutamine zwitterion + ADP + phosphate <=> NH4(+) + ATP + L-glutamate  (intracellular)
   Genes: Thal_1312 or MetaCyc_GHKY_1354_MONOMER
   KEGG R00253

8. L-Aspartate:2-oxoglutarate aminotransferase, EC 2.6.1.1
   oxaloacetate + L-glutamate <=> 2-oxoglutarate + L-aspartate(1-)  (intracellular)
   Genes: Thal_0034
   KEGG R00355

9. L-Glutamate:NADP+ oxidoreductase (transaminating), EC 1.4.1.13
   H(+) + 2-oxoglutarate + L-glutamine zwitterion + NADPH <=> NADP(+) + 2 L-glutamate  (intracellular)
   Genes: Thal_0987 or Thal_1076 or Thal_0034 or MetaCyc_GHKY_1113_MONOMER
   KEGG R00114

10. L-glutamate:NAD+ oxidoreductase (transaminating), EC 1.4.1.14
   H(+) + NADH(2-) + 2-oxoglutarate + L-glutamine zwitterion <=> NAD(+) + 2 L-glutamate  (intracellular)
   Genes: Thal_0987 or Thal_1076 or Thal_0034 or MetaCyc_GHKY_1113_MONOMER
   KEGG R00093

11. L-glutamine:D-fructose-6-phosphate isomerase (deaminating), EC 2.6.1.16
   L-glutamine zwitterion + beta-D-fructofuranose 6-phosphate(2-) <=> 2-ammonio-2-deoxy-D-glucopyranose 6-phosphate(1-) + L-glutamate  (intracellular)
   Genes: Thal_0157 or Thal_0255 or MetaCyc_GHKY_162_MONOMER
   KEGG R00768

12. L-Glutamine amidohydrolase, EC 1.4.1.13, 1.4.7.1, 3.5.1.2, 3.5.1.38, 4.3.3.6, 6.3.5.4, 6.3.5.5
   H2O + L-glutamine zwitterion <=> NH4(+) + L-glutamate  (intracellular)
   Genes: Thal_1312 or MetaCyc_GHKY_876_MONOMER or MetaCyc_GHKY_971_MONOMER or MetaCyc_GHKY_1113_MONOMER or MetaCyc_GHKY_1557_MONOMER or MetaCyc_GHKY_1022_MONOMER
   KEGG R00256

13. L-glutamate:NAD+ oxidoreductase (deaminating), EC 1.4.1.2, 1.4.1.3, 1.4.1.4
   H2O + NAD(+) + L-glutamate <=> H(+) + NADH(2-) + NH4(+) + 2-oxoglutarate  (intracellular)
   Genes: Thal_0034 or Thal_0987 or Thal_1076
   KEGG R00243

14. L-Glutamate:NADP+ oxidoreductase (deaminating), EC 1.4.1.13, 1.4.1.2, 1.4.1.3, 1.4.1.4
   H2O + NADP(+) + L-glutamate <=> H(+) + NH4(+) + 2-oxoglutarate + NADPH  (intracellular)
   Genes: Thal_0034 or Thal_0987 or Thal_1076 or MetaCyc_GHKY_1113_MONOMER
   KEGG R00248

15. L-Alanine:2-oxoglutarate aminotransferase, EC 2.6.1.2
   pyruvate + L-glutamate <=> 2-oxoglutarate + L-alanine zwitterion  (intracellular)
   Genes: Thal_0034
   KEGG R00258

16. Carbon-dioxide:ammonia ligase (ADP-forming,carbamate-phosphorylating), EC 6.3.4.16
   3 H(+) + carbamoyl phosphate(2-) + 2 ADP + phosphate <=> CO(2) + NH4(+) + H2O + 2 ATP  (intracellular)
   Genes: MetaCyc_GHKY_876_MONOMER
   KEGG R00149

17. L-aspartate:L-glutamine amido-ligase (AMP-forming), EC 6.3.5.4
   H2O + ATP + L-glutamine zwitterion + L-aspartate(1-) <=> H(+) + diphosphate(3-) + AMP + L-asparagine zwitterion + L-glutamate  (intracellular)
   Genes: Thal_0987 or Thal_1076
   KEGG R00578

18. L-Citrulline:L-aspartate ligase (AMP-forming), EC 6.3.4.5
   H(+) + diphosphate(3-) + AMP + (N(omega)-L-arginino)succinate(1-) <=> L-citrulline zwitterion + ATP + L-aspartate(1-)  (intracellular)
   Genes: Thal_0542 or MetaCyc_GHKY_553_MONOMER
   KEGG R01954

19. 2-(Nomega-L-arginino)succinate arginine-lyase (fumarate-forming), EC 4.3.2.1
   L-argininium(1+) + fumarate(2-) <=> (N(omega)-L-arginino)succinate(1-)  (intracellular)
   Genes: Thal_0031 or MetaCyc_GHKY_32_MONOMER
   KEGG R01086

Genes: Thal_1562, MetaCyc_GHKY_1611_MONOMER, Thal_0516, MetaCyc_GHKY_525_MONOMER, Thal_0067, MetaCyc_GHKY_68_MONOMER, Thal_0163, Thal_0850, Thal_1511, MetaCyc_GHKY_876_MONOMER, MetaCyc_GHKY_971_MONOMER, MetaCyc_GHKY_1557_MONOMER, Thal_1468, MetaCyc_GHKY_1512_MONOMER, Thal_0185, Thal_0034, Thal_0542, MetaCyc_GHKY_553_MONOMER, Thal_0031, MetaCyc_GHKY_32_MONOMER, Thal_0987, Thal_1076, MetaCyc_GHKY_1113_MONOMER, Thal_1312, MetaCyc_GHKY_1354_MONOMER, Thal_0157, Thal_0255, MetaCyc_GHKY_162_MONOMER, MetaCyc_GHKY_1022_MONOMER

Subsystem: Alanine, aspartate and glutamate metabolism